Pentose phosphate pathway in an organism or community that the file does not name
Subsystem of B_eggerthii (behzadk/ParaGEM), a genome-scale metabolic model of an organism or community that the file does not name. It holds 13 reactions and 10 genes.
The model file names no subsystems; reactions are grouped by the subsystem or pathway that their identifiers have in BiGG, VMH, KEGG or MetaCyc, so a group may be only a fragment of its pathway.

reaction | equation | compartment | EC | gene rule | PMID
G6PDH2r: Glucose 6-phosphate dehydrogenase | D-Glucose 6-phosphate + NADP+ ⇌ 6-phospho-D-glucono-1,5-lactone + H+ + NADPH | cytosol | 1.1.1.49 | EEC53459_1 | -
PGL: 6-phosphogluconolactonase | 6-phospho-D-glucono-1,5-lactone + H2O → 6-Phospho-D-gluconate + H+ | cytosol | 3.1.1.31 | EEC53460_1 | -
EDD: 6-phosphogluconate dehydratase | 6-Phospho-D-gluconate → 2-Dehydro-3-deoxy-D-gluconate 6-phosphate + H2O | cytosol | 4.2.1.12 | EEC55497_1 | -
EDA: 2-dehydro-3-deoxy-phosphogluconate aldolase | 2-Dehydro-3-deoxy-D-gluconate 6-phosphate → Glyceraldehyde 3-phosphate + Pyruvate | cytosol | 4.1.2.55 | EEC54034_1 | -
TKT1: Transketolase | Alpha-D-Ribose 5-phosphate + D-Xylulose 5-phosphate ⇌ Glyceraldehyde 3-phosphate + Sedoheptulose 7-phosphate | cytosol | 2.2.1.1 | EEC54380_1 | -
TKT2: Transketolase | D-Erythrose 4-phosphate + D-Xylulose 5-phosphate ⇌ D-Fructose 6-phosphate + Glyceraldehyde 3-phosphate | cytosol | 2.2.1.1 | EEC54380_1 | -
PFK_3: Phosphofructokinase (s7p) | ATP + Sedoheptulose 7-phosphate → ADP + H+ + Sedoheptulose 1,7-bisphosphate | cytosol | 2.7.1.11 | EEC52433_1 | -
FBA3: Sedoheptulose 1,7-bisphosphate D-glyceraldehyde-3-phosphate-lyase | Sedoheptulose 1,7-bisphosphate ⇌ Dihydroxyacetone phosphate + D-Erythrose 4-phosphate | cytosol | 4.1.2.13 | - | -
GND: Phosphogluconate dehydrogenase | 6-Phospho-D-gluconate + NADP+ → CO2 + NADPH + D-Ribulose 5-phosphate | cytosol | 1.1.1.44 | EEC53458_1 | -
RPE: Ribulose 5-phosphate 3-epimerase | D-Ribulose 5-phosphate ⇌ D-Xylulose 5-phosphate | cytosol | 5.1.3.1 | EEC55603_1 | -
RPI: Ribose-5-phosphate isomerase | Alpha-D-Ribose 5-phosphate ⇌ D-Ribulose 5-phosphate | cytosol | 5.3.1.6 | EEC54379_1 | -
G6PI: Glucose 6 phosphate isomerase | D-Glucose 6-phosphate ⇌ Beta D glucose 6 phosphate | cytosol | 5.3.1.9 | EEC55424_1 | -
G6PBDH: Beta-D-Glucose-6-phosphate NADP+ 1-oxoreductase | NADP+ + Beta D glucose 6 phosphate → 6-phospho-D-glucono-1,5-lactone + H+ + NADPH | cytosol | 1.1.1.49 | EEC53459_1 | -

Genes: EEC54034_1, EEC55497_1, EEC53459_1, EEC55424_1, EEC53458_1, EEC52433_1, EEC53460_1, EEC55603_1, EEC54379_1, EEC54380_1